One subsystem of LF_bin_15_pep (JianfengLiu1/Biohydrogen_GEMs_iMeta), a genome-scale metabolic model of an organism or community that the file does not name: 15 reactions and 18 genes.
The model file names no subsystems; reactions are grouped by the subsystem or pathway that their identifiers have in BiGG, VMH, KEGG or MetaCyc, so a group may be only a fragment of its pathway.

reaction | equation | compartment | EC | gene rule | PMID
Enolase | D-Glycerate 2-phosphate ⇌ H2O + Phosphoenolpyruvate | cytosol | 4.2.1.11 | LF_bin_15_GM000049 | -
Pyruvate kinase | ADP + H+ + Phosphoenolpyruvate → ATP + Pyruvate | cytosol | 2.7.1.40 | LF_bin_15_GM001724 | -
L-lactate dehydrogenase | L-Lactate + Nicotinamide adenine dinucleotide ⇌ H+ + Nicotinamide adenine dinucleotide - reduced + Pyruvate | cytosol | 1.1.1.27 | LF_bin_15_GM000686 | -
Pyruvate dehydrogenase | Coenzyme A + Nicotinamide adenine dinucleotide + Pyruvate → Acetyl-CoA + CO2 + Nicotinamide adenine dinucleotide - reduced | cytosol | 1.2.1.51, 1.2.4.1, 1.8.1.4, 2.3.1.12 | LF_bin_15_GM000976 | -
Pyruvate-ferredoxin oxidoreductase | Coenzyme A + 2 Oxidized ferredoxin + Pyruvate → Acetyl-CoA + CO2 + 2 Reduced ferredoxin + H+ | cytosol | 1.2.7.1, 1.2.7.11 | LF_bin_15_GM000635 and LF_bin_15_GM001163 and LF_bin_15_GM001891 | -
Hexokinase (D-glucose:ATP) | ATP + D-Glucose → ADP + D-Glucose 6-phosphate + H+ | cytosol | 2.7.1.1, 2.7.1.2 | LF_bin_15_GM000429 | -
Phosphoglycerate mutase | D-Glycerate 2-phosphate ⇌ 3-Phospho-D-glycerate | cytosol | 5.4.2.1, 5.4.2.11, 5.4.2.12 | LF_bin_15_GM001246 or LF_bin_15_GM002283 | -
Phosphoglycerate kinase | 3-Phospho-D-glycerate + ATP ⇌ 3-Phospho-D-glyceroyl phosphate + ADP | cytosol | 2.7.2.3 | LF_bin_15_GM001012 | -
Glyceraldehyde-3-phosphate dehydrogenase | Glyceraldehyde 3-phosphate + Nicotinamide adenine dinucleotide + Phosphate ⇌ 3-Phospho-D-glyceroyl phosphate + H+ + Nicotinamide adenine dinucleotide - reduced | cytosol | 1.2.1.12, 1.2.1.59 | LF_bin_15_GM001013 or LF_bin_15_GM001548 | -
Glyceraldehyde-3-phosphate dehydrogenase (NAD(P)+) (phosphorylating) | 3-Phospho-D-glyceroyl phosphate + H+ + Nicotinamide adenine dinucleotide phosphate - reduced → Glyceraldehyde 3-phosphate + Nicotinamide adenine dinucleotide phosphate + Phosphate | cytosol | 1.2.1.13, 1.2.1.59 | LF_bin_15_GM001013 | -
Fructose 6-phosphate aldolase | D-Fructose 6-phosphate ⇌ Dihydroxyacetone + Glyceraldehyde 3-phosphate | cytosol | 4.1.2 | - | -
Fructose-bisphosphate aldolase | D-Fructose 1,6-bisphosphate ⇌ Dihydroxyacetone phosphate + Glyceraldehyde 3-phosphate | cytosol | 4.1.2.13 | LF_bin_15_GM001620 | -
Triose-phosphate isomerase | Dihydroxyacetone phosphate ⇌ Glyceraldehyde 3-phosphate | cytosol | 5.3.1.1 | LF_bin_15_GM001010 or LF_bin_15_GM001012 | -
Fructose-bisphosphatase | D-Fructose 1,6-bisphosphate + H2O → D-Fructose 6-phosphate + Phosphate | cytosol | 3.1.3.11 | LF_bin_15_GM000577 | -
Phosphofructokinase | ATP + D-Fructose 6-phosphate → ADP + D-Fructose 1,6-bisphosphate + H+ | cytosol | 2.7.1.11 | LF_bin_15_GM000678 or LF_bin_15_GM001725 | -

Genes: LF_bin_15_GM000049, LF_bin_15_GM001620, LF_bin_15_GM000577, LF_bin_15_GM001013, LF_bin_15_GM001548, LF_bin_15_GM000429, LF_bin_15_GM000686, LF_bin_15_GM000976, LF_bin_15_GM000678, LF_bin_15_GM001725, LF_bin_15_GM001012, LF_bin_15_GM001246, LF_bin_15_GM002283, LF_bin_15_GM000635, LF_bin_15_GM001163, LF_bin_15_GM001891, LF_bin_15_GM001724, LF_bin_15_GM001010

Subsystem: Glycolysis / Gluconeogenesis